trans-caffeate degradation (aerobic) in an organism or community that the file does not name
Subsystem of B_wexlerae (DriesClose/Validation-PaRMMoSaHN), a genome-scale metabolic model of an organism or community that the file does not name. It holds 3 reactions and 2 genes.

1. Ferulate:CoA ligase (AMP-forming) (rxn01571_c0), EC 6.2.1.34
   ATP + CoA + Ferulate -> PPi + H+ + AMP + Feruloyl-CoA  (cytosol)
   Genes: KMAKEL_13825

2. vanillin:NAD oxidoreductase (rxn03969_c0), EC 1.2.1.67
   H2O + NAD + Vanillin -> 2 H+ + NADH + Vanillate  (cytosol)
   Genes: KMAKEL_18435

3. Vanillin: NAD oxidoreductase (34dhbald) (rxn12681_c0), EC 1.2.1.67
   H2O + NAD + Protocatechualdehyde <-> H+ + NADH + Protocatechuate  (cytosol)
   Genes: KMAKEL_18435

Genes: KMAKEL_13825, KMAKEL_18435